One subsystem of AGORA2 Enterococcus faecium UAA714, a genome-scale metabolic model of Enterococcus faecium UAA714, version 2.01: 5 reactions and 5 genes.

1. Malate Dehydrogenase, EC 1.1.1.299, 1.1.1.37
   L-malate + Nicotinamide adenine dinucleotide <=> proton + Nicotinamide adenine dinucleotide - reduced + Oxaloacetate  (cytosol)
   Genes: 1157453.3.1406_38.peg or 1157453.3.2451_38.peg
   Rhea 21435; KEGG R00342; MetaNetX MNXR101439

2. phosphoenolpyruvate carboxykinase, EC 4.1.1.49
   ATP + Oxaloacetate <=> ADP + Carbon dioxide + Phosphoenolpyruvate  (cytosol)
   Genes: SIW_RS13135
   MetaNetX MNXR4383

3. malic enzyme (NAD), EC 1.1.1.38
   L-malate + Nicotinamide adenine dinucleotide => Carbon dioxide + Nicotinamide adenine dinucleotide - reduced + Pyruvate  (cytosol)
   Genes: SIW_RS14025
   MetaNetX MNXR3470

4. fumarate reductase, EC 1.3.99.1
   Fumarate + Ubiquinol-8 => Ubiquinone-8 + Succinate  (cytosol)

5. succinate dehydrogenase, EC 1.3.5.2
   Flavin adenine dinucleotide oxidized + Succinate <=> Flavin adenine dinucleotide reduced + Fumarate  (cytosol)
   Genes: SIW_RS13855
   MetaNetX MNXR82874

Genes: 1157453.3.1406_38.peg, 1157453.3.2451_38.peg, SIW_RS14025, SIW_RS13135, SIW_RS13855

Subsystem: Citric acid cycle